AGORA2 Haemophilus influenzae F3047: Respiration
Organism: Haemophilus influenzae F3047
21 reactions and 5 genes.
Reactions are grouped by the subsystem they have in other AGORA2 strains.

reaction | equation | compartment | EC | gene rule | PMID
ATP synthase (four protons for one ATP), periplasmatic | ADP [cytoplasm] + 4 H+ [periplasm] + phosphate [cytoplasm] => ATP [cytoplasm] + H2O [cytoplasm] + 3 H+ [cytoplasm] | several | - | - | -
cytochrome oxidase bd (ubiquinol-8: 2 protons), periplasmatic | 2 H+ [cytoplasm] + 0.5 O2 [cytoplasm] + Ubiquinol-8 [cytoplasm] => H2O [cytoplasm] + 2 H+ [periplasm] + Ubiquinone-8 [cytoplasm] | several | - | - | -
formate dehydrogenase (quinone-8: 2 protons), periplasmatic | Formate [cytoplasm] + 3 H+ [cytoplasm] + Ubiquinone-8 [cytoplasm] => CO2 [cytoplasm] + 2 H+ [periplasm] + Ubiquinol-8 [cytoplasm] | several | - | - | -
hydrogenase (ubiquinone-8: 2 protons), periplasmatic | Hydrogen [cytoplasm] + 2 H+ [cytoplasm] + Ubiquinone-8 [cytoplasm] => 2 H+ [periplasm] + Ubiquinol-8 [cytoplasm] | several | - | - | -
NADH dehydrogenase (ubiquinone-8 ) | H+ + NADH + Ubiquinone-8 => NAD+ + Ubiquinol-8 | cytoplasm | 1.6.5.3 | HICON_RS01920 | -
Respiratory nitrate reductase, periplasmic (Ubiquinol), periplasmatic | Nitrate [periplasm] + Ubiquinol-8 [cytoplasm] => H2O [periplasm] + Nitrite [periplasm] + Ubiquinone-8 [cytoplasm] | several | - | - | -
Ammonia-forming cytochrome c nitrite reductase, periplasmic (Menaquinol), periplasmatic | 2 H+ [periplasm] + 3 Menaquinol 8 [cytoplasm] + Nitrite [periplasm] => 2 H2O [periplasm] + 3 Menaquinone 8 [cytoplasm] + Ammonium [periplasm] | several | - | - | -
NADH dehydrogenase (menaquinone-8 & 0 protons) | H+ + Menaquinone 8 + NADH => Menaquinol 8 + NAD+ | cytoplasm | 1.6.5.3 | HICON_RS01920 | -
cytochrome oxidase bd (menaquinol-8: 2 protons), periplasmatic | 2 H+ [cytoplasm] + Menaquinol 8 [cytoplasm] + 0.5 O2 [cytoplasm] => H2O [cytoplasm] + 2 H+ [periplasm] + Menaquinone 8 [cytoplasm] | several | - | - | -
Dimethyl sulfoxide reductase (Menaquinol 8) | Dimethyl sulfoxide + Menaquinol 8 => Dimethyl sulfide + H2O + Menaquinone 8 | cytoplasm | 1.8.5.3 | HICON_RS09875 and HICON_RS09880 and HICON_RS09870 | -
Dimethyl sulfoxide reductase (Menaquinol), periplasmatic | Dimethyl sulfoxide [periplasm] + Menaquinol 8 [cytoplasm] => Dimethyl sulfide [periplasm] + H2O [periplasm] + Menaquinone 8 [cytoplasm] | several | - | - | -
Respiratory nitrate reductase, periplasmic (Menaquinol), periplasmatic | Menaquinol 8 [cytoplasm] + Nitrate [periplasm] => H2O [periplasm] + Menaquinone 8 [cytoplasm] + Nitrite [periplasm] | several | - | - | -
Ammonia-forming cytochrome c nitrite reductase, periplasmic (Ubiquinol), periplasmatic | 2 H+ [periplasm] + Nitrite [periplasm] + 3 Ubiquinol-8 [cytoplasm] => 2 H2O [periplasm] + Ammonium [periplasm] + 3 Ubiquinone-8 [cytoplasm] | several | - | - | -
Trimethylamine N-oxide reductase (menaquinol 8) | H+ + Menaquinol 8 + Trimethylamine N-oxide => H2O + Menaquinone 8 + trimethylamine | cytoplasm | 1.6.6.9 | HICON_RS09875 and HICON_RS09880 and HICON_RS09870 | -
Trimethylamine N-oxide reductase menaquinol 8 (extracellular) irreversible, periplasmatic | H+ [periplasm] + Menaquinol 8 [cytoplasm] + Trimethylamine N-oxide [periplasm] => H2O [periplasm] + Menaquinone 8 [cytoplasm] + trimethylamine [periplasm] | several | - | - | -
Trimethylamine N-oxide reductase demethylmenaquinol 8 (extracellular), periplasmatic | 2-Demethylmenaquinol 8 [cytoplasm] + H+ [periplasm] + Trimethylamine N-oxide [periplasm] <=> 2-Demethylmenaquinone 8 [cytoplasm] + H2O [periplasm] + trimethylamine [periplasm] | several | - | - | -
NADH dehydrogenase (demethylmenaquinone-8 & 0 protons) | 2-Demethylmenaquinone 8 + H+ + NADH => 2-Demethylmenaquinol 8 + NAD+ | cytoplasm | 1.6.5.3 | HICON_RS01920 | -
Dimethyl sulfoxide reductase (Demethylmenaquinol 8) | 2-Demethylmenaquinol 8 + Dimethyl sulfoxide => 2-Demethylmenaquinone 8 + Dimethyl sulfide + H2O | cytoplasm | 1.8.5.3 | HICON_RS09880 and HICON_RS09870 and HICON_RS09875 | -
Dimethyl sulfoxide reductase (2-demethylmenaquinone), periplasmatic | 2-Demethylmenaquinol 8 [cytoplasm] + Dimethyl sulfoxide [periplasm] => 2-Demethylmenaquinone 8 [cytoplasm] + Dimethyl sulfide [periplasm] + H2O [periplasm] | several | - | - | -
Trimethylamine N-oxide reductase (demethylmenaquinol 8) | 2-Demethylmenaquinol 8 + H+ + Trimethylamine N-oxide => 2-Demethylmenaquinone 8 + H2O + trimethylamine | cytoplasm | 1.6.6.9 | HICON_RS09880 and HICON_RS09870 and HICON_RS09875 | -
Cytochrome c nitrite reductase | 6 Ferricytochrome c + 2 H2O + Ammonium <=> 6 Ferrocytochrome C + 8 H+ + Nitrite | cytoplasm | 1.7.2.2 | HICON_RS09595 | -

Genes: HICON_RS09875, HICON_RS09880, HICON_RS09870, HICON_RS01920, HICON_RS09595